1428.0 (lanl/friendlyNets): Pentose and glucuronate interconversions
Organism: Bacillus thuringiensis
3 reactions and 6 genes.
The model file names no subsystems; reactions are grouped by the subsystem or pathway that their identifiers have in BiGG, VMH, KEGG or MetaCyc, so a group may be only a fragment of its pathway.

1. UTP:alpha-D-glucose-1-phosphate uridylyltransferase (rxn00213_c0), EC 2.7.7.9
   UTP + Glucose-1-phosphate => PPi + UDP-glucose  (cytosol)
   Genes: WP_000757801.1 or WP_000757823.1

2. UDP-glucose:NAD+ 6-oxidoreductase (rxn00211_c0), EC 1.1.1.22
   H2O + 2 NAD + UDP-glucose <=> UDPglucuronate + 2 NADH + 3 H+  (cytosol)
   Genes: WP_001017337.1 or WP_000704926.1 or WP_000994265.1

3. L-Arabitol:NADP+ 1-oxidoreductase (rxn01291_c0), EC 1.1.1.21
   L-Lyxitol + NADP <=> L-Arabinose + NADPH + H+  (cytosol)
   Genes: WP_000275862.1